One subsystem of Generated by homology with MetaCyc database (JunGeng/Microbiota-D3), a genome-scale metabolic model of Megasphaera elsdenii: 5 reactions and 5 genes.

1. decanoate oxidase, EC 1.3.3.6
   Decanoyl-ACP + oxygen -> hydrogen peroxide + O-(S-2E-decenoylpantetheine-4'-phosphoryl)-L-serine residue  (system)
   Genes: WP_036202216.1

2. trans-2-decenoyl-ACP isomerase;(2E)-dec-2-enoyl-[acp] isomerase;trans-2-decenoyl-[acyl-carrier-protein] isomerase;trans-2-decenoyl-[acyl-carrier protein] isomerase, EC 5.3.3.14
   O-(S-2E-decenoylpantetheine-4'-phosphoryl)-L-serine residue <-> Cis-delta-3-decenoyl-ACPs  (system)
   Genes: WP_022496988.1 or WP_036202216.1
   Rhea 23571; KEGG R07639

3. (5Z)-3-oxo-dodec-5-enoyl-[acp] synthase;beta-keto-cis-Delta5-dodecenoyl-[acp] synthase, EC 2.3.1.179, 2.3.1.41
   Cis-delta-3-decenoyl-ACPs + Malonyl-acyl-carrierprotein- + H+ -> Acyl carrier protein + CO2 + O-[S-3-oxo-(5Z-dodecenoylpantetheine)-4'-phosphoryl]-L-serine residue  (system)
   Genes: WP_014015037.1
   Evidence: PMID 11566998

4. 3-oxo-cis-Delta5-dodecenoyl-[acp] reductase, EC 1.1.1.100
   NADPH + H+ + O-[S-3-oxo-(5Z-dodecenoylpantetheine)-4'-phosphoryl]-L-serine residue -> NADP+ + O-[S-(3R)-hydroxy-(5Z)-dodecenoylpantetheine-4'-phosphoryl]-L-serine residue  (system)
   Genes: WP_014015040.1

5. 3-hydroxy cis Delta5-dodecenoyl-[acp] dehydratase, EC 4.2.1.59
   O-[S-(3R)-hydroxy-(5Z)-dodecenoylpantetheine-4'-phosphoryl]-L-serine residue -> O-[S-(2E,5Z-dodecadienoylpantetheine)-4'-phosphoryl]-L-serine residue + H2O  (system)
   Genes: WP_014015064.1

Subsystem: (5Z)-dodecenoate biosynthesis II